Cardiolipin Biosynthesis CL(18:0/18:1(9Z)/18:1(9Z)/18:0) (SMP0028174, PW029051)

Organism: Homo sapiens
Category: Metabolite Pathway / Metabolic

Description:
Cardiolipin (CL) is an important component of the inner mitochondrial membrane where it constitutes about 20% of the total lipid composition. It is essential for the optimal function of numerous enzymes that are involved in mitochondrial energy metabolism. (Wikipedia) Cardiolipin biosynthesis occurs mainly in the mitochondria, but there also exists an alternative synthesis route for CDP-diacylglycerol that takes place in the endoplasmic reticulum. This second route may supplement this pathway. All membrane-localized enzymes are coloured dark green in the image. First, dihydroxyacetone phosphate (or glycerone phosphate) from glycolysis is used by the cytosolic enzyme glycerol-3-phosphate dehydrogenase [NAD(+)] to synthesize sn-glycerol 3-phosphate. Second, the mitochondrial outer membrane enzyme glycerol-3-phosphate acyltransferase esterifies an acyl-group to the sn-1 position of sn-glycerol 3-phosphate to form 1-acyl-sn-glycerol 3-phosphate (lysophosphatidic acid or LPA). Third, the enzyme 1-acyl-sn-glycerol-3-phosphate acyltransferase converts LPA into phosphatidic acid (PA or 1,2-diacyl-sn-glycerol 3-phosphate) by esterifying an acyl-group to the sn-2 position of the glycerol backbone. PA is then transferred to the inner mitochondrial membrane to continue cardiolipin synthesis. Fourth, magnesium-dependent phosphatidate cytidylyltransferase catalyzes the conversion of PA into CDP-diacylglycerol. Fifth, CDP-diacylglycerol--glycerol-3-phosphate 3-phosphatidyltransferase synthesizes phosphatidylglycerophosphate (PGP). Sixth, phosphatidylglycerophosphatase and protein-tyrosine phosphatase dephosphorylates PGP to form phosphatidylglycerol (PG). Last, cardiolipin synthase catalyzes the synthesis of cardiolipin by transferring a phosphatidyl group from a second CDP-diacylglycerol to PG. It requires a divalent metal cation cofactor.

Proteins:
Phosphatidate cytidylyltransferase 2 (CDS2, O95674); Cardiolipin synthase (CRLS1, Q9UJA2); CDP-diacylglycerol--glycerol-3-phosphate 3-phosphatidyltransferase, mitochondrial (PGS1, Q32NB8); Glycerol-3-phosphate acyltransferase 1, mitochondrial (GPAM, Q9HCL2); Glycerol-3-phosphate dehydrogenase [NAD(+)], cytoplasmic (GPD1, P21695); Phosphatidylglycerophosphatase and protein-tyrosine phosphatase 1 (PTPMT1, Q8WUK0); 1-acyl-sn-glycerol-3-phosphate acyltransferase epsilon (AGPAT5, Q9NUQ2)

Metabolites:
CDP-DG(18:0/18:1(9Z)); CDP-DG(18:1(9Z)/18:0); CL(18:0/18:1(9Z)/18:1(9Z)/18:0); Coenzyme A; Cytidine monophosphate; Cytidine triphosphate; Dihydroxyacetone phosphate; Glycerol 3-phosphate; Hydrogen Ion; LPA(18:0/0:0); NAD; NADH; Oleoyl-CoA; PA(18:0/18:1(9Z)); PG(18:0/18:1(9Z)); PGP(18:0/18:1(9Z)); Phosphate; Pyrophosphate; Stearoyl-CoA; Water

Reactions and transport:
1. NADH + Dihydroxyacetone phosphate + Hydrogen Ion => NAD + Glycerol 3-phosphate; catalyst: Glycerol-3-phosphate dehydrogenase [NAD(+)], cytoplasmic (GPD1)
2. Stearoyl-CoA + Glycerol 3-phosphate => Coenzyme A + LPA(18:0/0:0); catalyst: Glycerol-3-phosphate acyltransferase 1, mitochondrial (GPAM)
3. LPA(18:0/0:0) + Oleoyl-CoA => Coenzyme A + PA(18:0/18:1(9Z)); catalyst: 1-acyl-sn-glycerol-3-phosphate acyltransferase epsilon (AGPAT5)
4. Cytidine triphosphate + PA(18:0/18:1(9Z)) => CDP-DG(18:0/18:1(9Z)) + Pyrophosphate; catalyst: Phosphatidate cytidylyltransferase 2 (CDS2); EC 2.7.7.41
5. CDP-DG(18:0/18:1(9Z)) + Glycerol 3-phosphate => Cytidine monophosphate + PGP(18:0/18:1(9Z)); catalyst: CDP-diacylglycerol--glycerol-3-phosphate 3-phosphatidyltransferase, mitochondrial (PGS1); EC 2.7.8.5
6. Water + PGP(18:0/18:1(9Z)) => PG(18:0/18:1(9Z)) + Phosphate; catalyst: Phosphatidylglycerophosphatase and protein-tyrosine phosphatase 1 (PTPMT1)
7. PG(18:0/18:1(9Z)) + CDP-DG(18:1(9Z)/18:0) => Cytidine monophosphate + CL(18:0/18:1(9Z)/18:1(9Z)/18:0); catalyst: Cardiolipin synthase (CRLS1)

Linked pathways:
Glycolysis via Dihydroxyacetone phosphate

References:
PMID 16678169, PMID 21173190, PMID 22409430, PMID 18238778, PMID 16460752, PMID 24549054, PMID 7772607, PMID 14702039, PMID 17974005